Path2Models BMID000000141270: Biosynthesis of vancomycin group antibiotics
Organism: Caulobacter crescentus (strain NA1000 / CB15N)
1 reaction and 5 genes.
The model assigns no subsystems; reactions are grouped by the KEGG pathway of their KEGG reaction, so a group may be only a fragment of its pathway. Arrows are two-way because the pipeline did not curate directions.

reaction | equation | compartment | EC | gene rule | PMID
dTDPglucose 4,6-hydro-lyase | H2O + dTDP-4-dehydro-6-deoxy-alpha-D-glucose <-> dTDP-alpha-D-glucose | intracellular | 4.2.1.46 | CCNA_01204 or rfbB [CCNA_03744] or MetaCyc_CCNA_01204_MONOMER or MetaCyc_CCNA_01439_MONOMER or MetaCyc_CCNA_03744_MONOMER | -

Genes: CCNA_01204, rfbB, MetaCyc_CCNA_01204_MONOMER, MetaCyc_CCNA_01439_MONOMER, MetaCyc_CCNA_03744_MONOMER